D-Alanine metabolism in Staphylococcus aureus subsp. aureus JH1
Subsystem of 359787.11 (emmamglass/PATHGENN), a genome-scale metabolic model of Staphylococcus aureus subsp. aureus JH1. It holds 4 reactions and 8 genes.
The model file names no subsystems; reactions are grouped by the subsystem or pathway that their identifiers have in BiGG, VMH, KEGG or MetaCyc, so a group may be only a fragment of its pathway.
The model names genes by KEGG entries, such as btc:CT43_CH2023. These are probably homologs, not this organism's own genes.

- L-Alanine <-> D-Alanine in the cytosol. ALAR (EC 5.1.1.1), encoded by btc:CT43_CH2023 or sau:SA1874 or rrs:RoseRS_2559 or sau:SA1231.
- D-Alanine + (Ribitol phosphate)n + ATP <-> O-D-Alanyl-poly(ribitol phosphate) + PPi + AMP + H+ in the cytosol. D-Alanine:poly(ribitol phosphate) ligase (AMP-forming) (EC 6.1.1.13), encoded by sau:SA0793 or sau:SA0795.
- 2-Oxoglutarate + D-Alanine <-> Pyruvate + D-Glutamate in the cytosol. D-Alanine Aminotransferase (EC 2.6.1.21), encoded by sau:SA1571.
- ATP + 2 D-Alanine -> ADP + Phosphate + H+ + Ala-Ala in the cytosol. ALAALAr (EC 6.3.2.4), encoded by sau:SA1887.